SRR9220455.asm1 (Gibbons-Lab/2021_microbiome_course_data): Phosphate and sulfur
Organism: an organism or community that the file does not name
8 reactions and 3 genes.
The model file names no subsystems; reactions are grouped by the subsystem or pathway that their identifiers have in BiGG, VMH, KEGG or MetaCyc, so a group may be only a fragment of its pathway.

reaction | equation | compartment | EC | gene rule | PMID
FDMO1: FMN dependent monooxygenase  ethanesulfonate | Ethanesulfonate + Flavin mononucleotide reduced C17H21N4O9P + O2 → Acetaldehyde + FMN C17H19N4O9P + H2O + H+ + Sulfite | cytosol | - | k141_20_73 | -
SULR_1: Sulfite reductase  NADPH2 | 3 H2O + Hydrogen sulfide + 3 NADP+ ⇌ 5 H+ + 3 NADPH + Sulfite | cytosol | 1.8.1.2 | k141_65_405 or k141_65_406 | -
FDMO2_1: FMN dependent monooxygenase  butanesulfonate | Butanesulfonate + Flavin mononucleotide reduced C17H21N4O9P + O2 → Butanal + FMN C17H19N4O9P + H2O + H+ + Sulfite | cytosol | - | k141_20_73 | -
FDMO3_1: FMN dependent monooxygenase  hexanesulfonate | Flavin mononucleotide reduced C17H21N4O9P + Hexanesulfonate + O2 → FMN C17H19N4O9P + H2O + H+ + Hexanal + Sulfite | cytosol | - | k141_20_73 | -
FDMO4_1: FMN dependent monooxygenase  taurine | Flavin mononucleotide reduced C17H21N4O9P + O2 + Taurine → Aminoacetaldehyde C2H5NO + FMN C17H19N4O9P + H2O + H+ + Sulfite | cytosol | - | k141_20_73 | -
FDMO5_1: FMN dependent monooxygenase  sulfoacetate | Flavin mononucleotide reduced C17H21N4O9P + O2 + Sulfoacetate → FMN C17H19N4O9P + Glyoxylate + H2O + H+ + Sulfite | cytosol | - | k141_20_73 | -
FDMO6_1: FMN dependent monooxygenase  isethionate | Flavin mononucleotide reduced C17H21N4O9P + Isethionate + O2 → FMN C17H19N4O9P + Glycolaldehyde + H2O + H+ + Sulfite | cytosol | - | k141_20_73 | -
FDMO_1: FmnRD dependent monooxygenase  methanesulfonate | Flavin mononucleotide reduced C17H21N4O9P + Methanesulfonate + O2 → Formaldehyde + FMN C17H19N4O9P + H2O + H+ + Sulfite | cytosol | - | k141_20_73 | -

Genes: k141_20_73, k141_65_405, k141_65_406